L-glutamate degradation II in an organism or community that the file does not name
Subsystem of Core_model_1_0_0_alpha (Subasree514/Flux_Simulations), a genome-scale metabolic model of an organism or community that the file does not name. It holds 4 reactions.

- 2-KETOGLUTARATE + L-ASPARTATE <=> L-Glutamate + OXALACETIC_ACID in the cytoplasm. ASPAMINOTRANS-RXN:Aspartate aminotransferase (EC 2.6.1.1), no gene assigned.
- L-ASPARTATE + 2-KETOGLUTARATE <=> L-Glutamate + OXALACETIC_ACID in the mitochondrion. ASPAMINOTRANS-RXN:Aspartate aminotransferase (EC 2.6.1.1), no gene assigned.
- L-ASPARTATE + 2-KETOGLUTARATE <=> OXALACETIC_ACID + L-Glutamate in the plastid. ASPAMINOTRANS-RXN:Aspartate aminotransferase (EC 2.6.1.1), no gene assigned.
- L-ASPARTATE + 2-KETOGLUTARATE <=> OXALACETIC_ACID + L-Glutamate in the peroxisome. ASPAMINOTRANS-RXN:Aspartate aminotransferase (EC 2.6.1.1), no gene assigned.